One subsystem of P1_B8 (Mvgnu/glyclact), a genome-scale metabolic model of an organism or community that the file does not name: 9 reactions and 3 genes.
The model file names no subsystems; reactions are grouped by the subsystem or pathway that their identifiers have in BiGG, VMH, KEGG or MetaCyc, so a group may be only a fragment of its pathway.

- 4-Hydroxyphenylacetate + Flavin adenine dinucleotide reduced + O2 -> 3-4-Dihydroxyphenylacetate + Flavin adenine dinucleotide oxidized + H2O in the cytosol. 4 hydroxyphenylacetate 3 monooxygenase FADH2 (EC 1.14.14.9), encoded by MOOJMJEB_03184.
- 3-4-Dihydroxyphenylacetate + O2 -> 2-Hydroxy-5-carboxymethylmuconate-Semialdehyde + H+ in the cytosol. 3 4 dihydroxyphenylacetate 2 3 dioxygenase (EC 1.13.11.15), no gene assigned.
- 2-Hydroxy-5-carboxymethylmuconate-Semialdehyde + H2O + Nicotinamide adenine dinucleotide -> 5-Carboxymethyl-2-hydroxymuconate + 2 H+ + Nicotinamide adenine dinucleotide - reduced in the cytosol. 4 carboxy 2 hydroxymuconate 6 semialdehyde dehydrogenase (EC 1.1.1.312, 1.2.1.60), encoded by MOOJMJEB_03190.
- 5-Carboxymethyl-2-hydroxymuconate -> 5-Carboxy-2-oxohept-3-enedioate in the cytosol. 5 carboxymethyl 2 hydroxymuconate delta isomerase (EC 5.3.3.10), no gene assigned.
- 5-Carboxy-2-oxohept-3-enedioate + H+ -> 2-Hydroxyhepta-2-4-dienedioate + CO2 in the cytosol. 5 carboxy 2 oxohept 3 enedioate decarboxylation, encoded by MOOJMJEB_03909.
- 4 Hydroxyphenylacetic acid C8H8O3 + Flavin adenine dinucleotide reduced + O2 -> 3-4-Dihydroxyphenylacetate + Flavin adenine dinucleotide oxidized + H2O in the cytosol. 4 hydroxyphenylacetate 3 monooxygenase FADH2 (EC 1.14.14.9), encoded by MOOJMJEB_03184.
- 3-4-Dihydroxyphenylacetate + O2 -> 2-Hydroxy-5-carboxymethylmuconate-Semialdehyde + H+ in the cytosol. 3 4 dihydroxyphenylacetate 2 3 dioxygenase (EC 1.13.11.15), no gene assigned.
- 4 Hydroxyphenylacetic acid C8H8O3 + H+ + Nicotinamide adenine dinucleotide - reduced + O2 -> 3-4-Dihydroxyphenylacetate + H2O + Nicotinamide adenine dinucleotide in the cytosol. 4 hydroxyphenylacetate 3 monooxygenase nadh (EC 1.14.14.9), encoded by MOOJMJEB_03184.
- 4-Hydroxyphenylacetate + H+ + Nicotinamide adenine dinucleotide - reduced + O2 -> 3-4-Dihydroxyphenylacetate + H2O + Nicotinamide adenine dinucleotide in the cytosol. 4 hydroxyphenylacetate 3 monooxygenase nadh (EC 1.14.14.9), encoded by MOOJMJEB_03184.

Subsystem: 4 hydroxyphenylacetate catabolism